DNA replication - Streptococcus pneumoniae JJA (serotype 14)
KEGG pathway sjj03030
Organism: Streptococcus pneumoniae JJA (serotype 14) (Prokaryotes > Bacteria > Bacilli > Streptococcus)
The steps and any description are KEGG's general ones. This genome's genes are matched to them by orthology.
Class: Genetic Information Processing > Replication and repair

[Genes]
  SPJ_0934: DNA polymerase III subunit epsilon [K02342; EC 2.7.7.7]
  SPJ_0836: DNA polymerase III subunit alpha [K02337; EC 2.7.7.7]
  polC (SPJ_0282): DNA polymerase III, alpha subunit, Gram-positive type [K03763; EC 2.7.7.7]
  SPJ_0806: DNA polymerase III subunit gamma/tau [K02343; EC 2.7.7.7]
  SPJ_0875: DNA polymerase III subunit delta [K02341; EC 2.7.7.7]
  holA (SPJ_0702): DNA polymerase III, delta subunit [K02340; EC 2.7.7.7]
  dnaN (SPJ_0002): DNA polymerase III, beta subunit [K02338; EC 2.7.7.7]
  dnaB (SPJ_2229): replicative DNA helicase [K02314; EC 5.6.2.3]
  dnaG (SPJ_1010): DNA primase [K02316; EC 2.7.7.101]
  SPJ_1444: single-stranded DNA-binding protein (SSB) (Helix-destabilizingprotein) [K03111]
  SPJ_1842: single-strand binding protein family [K03111]
  SPJ_1881: single-strand binding protein family [K03111]
  SPJ_1076: ribonuclease HII (RNase HII) [K03470; EC 3.1.26.4]
  rnhC (SPJ_0391): ribonuclease hiii [K03471; EC 3.1.26.4]
  SPJ_0056: DNA polymerase I (POL I) [K02335; EC 2.7.7.7]
  ligA (SPJ_1055): DNA ligase, NAD-dependent [K01972; EC 6.5.1.2]
